Polyamine Metabolism in Shewanella frigidimarina NCIMB 400
Subsystem of Shewanella frigidimarina NCIMB 400 SEED model (ModelSEED/ProjectNotebooks), a genome-scale metabolic model of Shewanella frigidimarina NCIMB 400. It holds 6 reactions and 6 genes.

- L-Arginine + H+ → CO2 + Agmatine in the cytosol. L-Arginine carboxy-lyase (EC 4.1.1.19), encoded by peg.1632.
- H2O + Agmatine ⇌ Urea + Putrescine in the cytosol. Agmatine amidinohydrolase (EC 3.5.3.11), encoded by peg.1634.
- Putrescine + S-Adenosylmethioninamine ⇌ H+ + 5-Methylthioadenosine + Spermidine in the cytosol. S-Adenosylmethioninamine:putrescine 3-aminopropyltransferase (EC 2.5.1.16), encoded by peg.3134.
- H2O + 5-Methylthioadenosine ⇌ Adenine + 5-Methylthio-D-ribose in the cytosol. Methylthioadenosine methylthioribohydrolase (EC 3.2.2.9), encoded by peg.2847.
- S-Adenosyl-L-methionine + H+ → CO2 + S-Adenosylmethioninamine in the cytosol. S-Adenosyl-L-methionine carboxy-lyase (EC 4.1.1.50), encoded by peg.1633.
- Ornithine + H+ → CO2 + Putrescine in the cytosol. L-Ornithine carboxy-lyase (EC 4.1.1.17), encoded by peg.3265.

Genes: peg.1632, peg.3134, peg.1633, peg.3265, peg.2847, peg.1634